SRR9220087.asm1 (Gibbons-Lab/2021_microbiome_course_data): Aromatic Compound degradation
Organism: an organism or community that the file does not name
6 reactions and 2 genes.
The model file names no subsystems; reactions are grouped by the subsystem or pathway that their identifiers have in BiGG, VMH, KEGG or MetaCyc, so a group may be only a fragment of its pathway.

1. Benzylsuccinate synthase, EC 4.1.99.11
   Fumarate + Toluene <=> Benzylsuccinate  (cytosol)
   Genes: k141_74_186

2. 2-[hydroxy(phenyl)methyl]-succinyl-CoA dehydrogenase
   (Hydroxymethylphenyl)succinyl-CoA + Nicotinamide adenine dinucleotide <=> H+ + Nicotinamide adenine dinucleotide - reduced + O-Succinylbenzoyl-CoA  (cytosol)
   Genes: k141_45_2

3. Benzoylsuccinyl-CoA thiolase
   Coenzyme A + 4 H+ + O-Succinylbenzoyl-CoA <=> Benzoyl-CoA + Succinyl-CoA  (cytosol)

4. 4-hydroxybenzaldehyde dehydrogenase, EC 1.2.1.28, 1.2.1.64
   4-Hydroxybenzaldehyde + H2O + Nicotinamide adenine dinucleotide <=> 4-Hydroxybenzoate + 2 H+ + Nicotinamide adenine dinucleotide - reduced  (cytosol)

5. Benzaldehyde dehydrogenase, EC 1.2.1.28, 1.2.1.29
   Benzaldehyde + H2O + Nicotinamide adenine dinucleotide <=> Benzoate + 2 H+ + Nicotinamide adenine dinucleotide - reduced  (cytosol)

6. Benzoate CoA ligase, EC 6.2.1.25
   ATP + Benzoate + Coenzyme A + 4 H+ => AMP + Benzoyl-CoA + Diphosphate  (cytosol)

Genes: k141_74_186, k141_45_2